Gut microbiome atlas model msp_0263: Butanoate metabolism
Organism: Bifidobacterium adolescentis (metagenomic species pangenome msp_0263)
6 reactions.
The model file names no subsystems; reactions are grouped by the subsystem or pathway that their identifiers have in BiGG, VMH, KEGG or MetaCyc, so a group may be only a fragment of its pathway.

reaction | equation | compartment | EC | gene rule | PMID
rxn00869: butyraldehyde:NAD+ oxidoreductase (CoA-acetylating) | NAD + CoA + Butanal -> NADH + H+ + Butyryl-CoA | cytosol | 1.2.1.10, 1.2.1.57 | - | -
rxn00871: Butanoyl-CoA:orthophosphate butanoyltransferase | Phosphate + H+ + Butyryl-CoA <-> CoA + Butanoylphosphate | cytosol | 2.3.1.19 | - | -
rxn01236: ATP:butyrate 1-phosphotransferase | ADP + Butanoylphosphate -> ATP + H+ + Butyrate | cytosol | 2.7.2.7 | - | -
rxn01686: (S,S)-Butane-2,3-diol:NAD+ oxidoreductase | NADH + H+ + ACTN -> NAD + (S,S)-2,3-Butanediol | cytosol | 1.1.1.76 | - | -
rxn02768 | H2O + Glutaconyl-1-CoA <-> 2-Hydroxyglutaryl-CoA | cytosol | 4.2.1.- | - | -
rxn02810: (E)-Glutaconate CoA-transferase | Acetyl-CoA + 2-Hydroxyglutarate <-> Acetate + 2-Hydroxyglutaryl-CoA | cytosol | 2.8.3.12 | - | -